lane821s003036_shovill (franciscozorrilla/soil_auxo), a genome-scale metabolic model of an organism or community that the file does not name: subsystems with one or two reactions
The model file names no subsystems; reactions are grouped by the subsystem or pathway that their identifiers have in BiGG, VMH, KEGG or MetaCyc, so a group may be only a fragment of its pathway.

- 2-Oxoglutarate + H+ + Isochorismate <=> 2-Succinyl-6-hydroxy-2,4-cyclohexadiene-1-carboxylate + CO2 + Pyruvate in the cytosol. 2 succinyl 6 hydroxy 2 4 cyclohexadiene 1 carboxylate synthase (EC 2.2.1.9, 2.5.1.64, 4.1.1.71, 4.1.3.-, 4.2.99.20), no gene assigned.
Subsystem: Ubiquinone and other terpenoid-quinone biosynthesis

- CoA + 3-Oxoadipyl-CoA => Acetyl-CoA + Succinyl-CoA in the cytosol. 3-oxoadipyl-CoA thiolase (EC 2.3.1.16, 2.3.1.174), encoded by contig00002_798.
Subsystem: Benzoate degradation

- L 4 Hydroxyglutamate semialdehyde + H2O + NAD+ <=> L erythro 4 Hydroxyglutamate + 2 H+ + NADH in the cytosol. 4HGLSD (EC 1.2.1.88), encoded by contig00002_942.
- ATP + (R)-Glycerate => 3-Phospho-D-glycerate + ADP + H+ in the cytosol. Glycerate kinase (EC 2.7.1.31), encoded by contig00002_1040.
Subsystem: Glyoxylate Metabolism

- 5-Aminopentanoate [periplasm] + ATP [cytosol] + H2O [cytosol] => 5-Aminopentanoate [cytosol] + ADP [cytosol] + H+ [cytosol] + Phosphate [cytosol]. D amino valeric acid transport via ABC system  periplasm, no gene assigned.
- ATP [cytosol] + H2O [cytosol] + Pentanesulfonate [periplasm] => ADP [cytosol] + H+ [cytosol] + Pentanesulfonate [cytosol] + Phosphate [cytosol]. Pentanesulfonate transport via ABC system  periplasm, no gene assigned.
Subsystem: Transport, ABC system

- Acetoacetate + ATP + CoA => Acetoacetyl-CoA + AMP + Diphosphate in the cytosol. Acetoacetyl-CoA:acetate CoA-transferase (EC 6.2.1.16), no gene assigned.
Subsystem: Propanoate metabolism

- N-Acetyl-D-glucosamine 6-phosphate <=> N-Acetyl-D-glucosamine 1-phosphate in the cytosol. Phosphoacetylglucosamine mutase (EC 5.4.2.3), no gene assigned.
Subsystem: Aminosugars metabolism

- CoA + H2O => 2 H+ + Pantetheine 4'-phosphate + Adenosine 3',5'-bisphosphate in the cytosol. Acyl Carrier Protein Synthase (EC 3.6.1.-), encoded by contig00004_321.
- D-4'-Phosphopantothenate + CTP + L-Cysteine => N-((R)-4-Phosphopantothenoyl)-L-cysteine + CDP + H+ + Phosphate in the cytosol. Phosphopantothenate-cysteine ligase (EC 6.3.2.5), no gene assigned.
Subsystem: Vitamins and Cofactor Biosynthesis

- Acetyl phosphate + H2O => Acetate + H+ + Phosphate in the cytosol. Acylphosphatase (2) (EC 3.6.1.7), encoded by contig00004_192.
Subsystem: Pyruvate Met

- 5-amino-1-(5-phospho-D-ribosyl)imidazole + CO2 <=> 5-amino-1-(5-phospho-D-ribosyl)imidazole-4-carboxylate + H+ in the cytosol. Phosphoribosylaminoimidazole carboxylase (EC 4.1.1.21), encoded by contig00001_332.
Subsystem: IMP Biosynthesis

- Formaldehyde + H2O + NAD+ => Formate + 2 H+ + NADH in the cytosol. Aldehyde dehydrogenase  formaldehyde  NAD (EC 1.2.1.46), encoded by contig00001_119 or contig00004_219.
Subsystem: Redox Metabolism

- Dihydroxyacetone phosphate => Methylglyoxal + Phosphate in the cytosol. Methylglyoxal synthase (EC 4.2.3.3), spontaneous (no gene).
- H+ + Methylglyoxal + NADPH => Acetol cytosol + NADP+ in the cytosol. Aldose reductase (methylglyoxal) (EC 1.1.1.-), encoded by contig00005_60 or contig00005_72.
Subsystem: Methylglyoxal Metabolism

- L-Arabinose + H+ + NADPH => L Arabinitol + NADP+ in the cytosol. Arabinose reductase (EC 1.1.1.2, 1.1.1.21), encoded by contig00001_1075.
Subsystem: Pentose and glucuronate interconversions

- L-Arginine + H2O => Ornithine + Urea in the cytosol. Arginase (EC 3.5.3.1), encoded by contig00001_216.
Subsystem: Urea cycle/amino group metabolism

- L-Aspartate + NAD+ => 2 H+ + Iminoaspartate + NADH in the cytosol. L-aspartate oxidase (EC 1.4.1.21), encoded by contig00005_176.
- H+ + Nicotinate + 5-Phospho-alpha-D-ribose 1-diphosphate <=> Nicotinate D-ribonucleotide + Diphosphate in the cytosol. NAPRTase (rev) (EC 2.4.2.11), encoded by contig00003_779.
Subsystem: Nicotinate and nicotinamide metabolism

- Catechol + O2 => 2-Hydroxymuconate semialdehyde in the cytosol. Catechol 2 3 dioxygenase (EC 1.13.11.2), no gene assigned.
- 2-Hydroxymuconate semialdehyde + H2O => Formate + 2 H+ + 2-Oxopent-4-enoate in the cytosol. 2 hydroxymuconic semi aldehyde (EC 3.7.1.9), no gene assigned.
Subsystem: Aromatic Compounds Degradation, Toluene Pathway

- Choline + NAD+ => Betaine aldehyde + H+ + NADH in the cytosol. Choline dehydrogenase (EC 1.1.1.1), encoded by contig00001_990.
Subsystem: Other Amino Acid Metabolism

- Chorismate [extracellular space] + H+ [extracellular space] => Chorismate [cytosol] + H+ [cytosol]. Chorismate transport inout via proton symport, no gene assigned.
- H+ [extracellular space] + D-Sorbitol [extracellular space] => H+ [cytosol] + D-Sorbitol [cytosol]. D sorbitol transport in via proton symport, encoded by contig00002_13.
Subsystem: Secondary transporters

- CTP + H2O + H+ => Ammonium + UTP in the cytosol. DCTP deaminase (EC 3.5.4.13), no gene assigned.
Subsystem: Pyrimidine metabolism

- 1,2-Dihydroxy-1,2-dihydrophenylacetyl-CoA + CoA + 2 H2O => (3S)-3-Hydroxyadipyl-CoA + Acetyl-CoA + Hydrogen + H+ in the cytosol. 1,2-Dihydroxy-1,2-dihydrophenylacetyl-CoA Hydratase/Isomerase/Ketothiolase complex, encoded by contig00001_438 and contig00001_445 and contig00002_798.
Subsystem: Phenylacetyl-CoA pathway

- GTP + 3 H2O => 2 5 Diamino 6 hydroxy 4 5 phosphoribosylamino pyrimidine + Formate + 2 H+ + Diphosphate in the cytosol. GTP cyclohydrolase II, encoded by contig00001_842.
- 2 5 Diamino 6 hydroxy 4 5 phosphoribosylamino pyrimidine + H2O + H+ => 5-Amino-6-(5'-phosphoribosylamino)uracil + Ammonium in the cytosol. Diaminohydroxyphosphoribosylaminopyrimidine deaminase, no gene assigned.
Subsystem: Riboflavin metabolism

- L-Methionine <=> D-Methionine in the cytosol. Methionine racemase, no gene assigned.
Subsystem: Alternate Carbon and Nitrogen source, D Amino acids Metabolism

- 2 5 Dioxopentanoate + H2O + NADP+ <=> 2-Oxoglutarate + 2 H+ + NADPH in the cytosol. Ketoglutarate semialdehyde dehydrogenase, no gene assigned.
Subsystem: Alternate Carbon, Ascorbate and Aldarate Metabolism

- Formate + NAD+ => CO2 + NADH in the cytosol. Formate dehydrogenase (EC 1.2.1.2), no gene assigned.
Subsystem: Methane metabolism

- Reduced FMN + O2 + Pentanesulfonate => FMN C17H19N4O9P + H2O + H+ + Pentanal + Sulfite in the cytosol. FMNH2 dependent monooxygenase  pentanesulfonate, no gene assigned.
Subsystem: Sulfur metabolism

- Iron (Fe3+) + Pyoverdine P putida specific <=> Ferrypyoverdine P putida KT2440 specific in the extracellular space. Ferripyoverdine complex formation  P putida KT2440 specific, spontaneous (no gene).
Subsystem: Iron uptake and metabolism

- Alpha-D-Galactose 1-phosphate + H+ + UTP <=> Diphosphate + UDPgalactose in the cytosol. Galactose 1 phosphate uridylyltransferase (EC 2.7.7.10, 2.7.7.64), encoded by contig00002_1036.
- H2O + Raffinose => D-Galactose + Sucrose in the cytosol. Raffinose galactohydrolase (EC 3.2.1.22), encoded by contig00001_86.
Subsystem: Galactose metabolism

- Beta-1,3/1,4-glucan (Barley, n=4, Glc beta1->3,4 Glc) + 3 H2O => 4 D-Glucose in the cytosol. Glucan hydrolysis by beta-1,4- and beta-1,3 glucosidase, encoded by contig00001_863 or contig00002_1032.
- Beta-1,3/1,4-glucan (Barley, n=6, Glc beta1->3,4 Glc) + 5 H2O => 6 D-Glucose in the cytosol. Glucan hydrolysis by beta-1,4- and beta-1,3 glucosidase, encoded by contig00001_863 or contig00002_1032.
Subsystem: Glucan Metabolism

- 2-Hydroxyhepta-2-4-dienedioate <=> 2-Oxohept-3-ene-1,7-dioate in the cytosol. 2-hydroxyhepta-2,4-diene-1,7-dioate isomerase, encoded by contig00003_665.
- 2-Oxohept-3-ene-1,7-dioate + H2O => 2,4-Dihydroxyhept-2-enedioate in the cytosol. 2-oxo-hept-3-ene-1,7-dioate hydratase (EC 4.2.1.-), encoded by contig00001_457.
Subsystem: Tyrosine metabolism

- Hydroxymethylglutaryl CoA => Acetoacetate + Acetyl-CoA in the cytosol. Hydroxymethylglutaryl-CoA lyase (EC 4.1.3.4), no gene assigned.
Subsystem: Terpenoid backbone biosynthesis

- Acetyl-CoA + 20 H+ + 7 Malonyl CoA + 14 NADPH => 7 CO2 + 8 CoA + 6 H2O + Hexadecanoate (n-C16:0) + 14 NADP+ in the cytosol. B-ketoacyl synthetase (palmitate, n-C16:0) (EC 2.3.1.41, 2.3.1.85), encoded by (contig00002_20 and contig00003_427) or (contig00002_20 and contig00003_281 and contig00003_427).
Subsystem: Fatty acid elongation

- H+ [extracellular space] + Potassium [cytosol] => H+ [cytosol] + Potassium [extracellular space]. Potassium transport out via proton antiport, encoded by contig00002_442 or contig00002_445 or contig00002_446 or contig00002_447.
Subsystem: Channel-type facilitator

- H2O + Laminaribiose => 2 D-Glucose in the cytosol. Laminaribiase, encoded by contig00001_863 or contig00002_1032.
Subsystem: Laminarine Metabolism

- D-Mannose <=> D-Glucose in the cytosol. Manose epimerase, no gene assigned.
Subsystem: Alternate Carbon

- 2-C-methyl-D-erythritol 4-phosphate + CTP + H+ => 4-(cytidine 5'-diphospho)-2-C-methyl-D-erythritol + Diphosphate in the cytosol. 2-C-methyl-D-erythritol 4-phosphate cytidylyltransferase, no gene assigned.
Subsystem: Cofactor and Prosthetic Group Biosynthesis, Terpenoid backbone biosynthesis

- CoA + Malonate semialdehyde + NAD+ => Acetyl-CoA + CO2 + NADH in the cytosol. Methylmalonate-semialdehyde dehydrogenase (malonic semialdehyde) (EC 1.2.1.18, 1.2.1.27), encoded by contig00001_829.
Subsystem: Inositol Metabolism

- H2O + NAD+ <=> AMP + NMN + 2 H+ in the cytosol. NAD diphosphatase, peroxisomal, no gene assigned.
Subsystem: Lipid Metabolism

- ATP + IDP <=> ADP + ITP in the cytosol. Nucleoside diphosphate kinase  ATPIDP (EC 2.7.4.6), encoded by contig00003_496.
Subsystem: Purine metabolism

- H+ + Ammonia <=> Ammonium in the cytosol. Ammomnium proton dissociation, spontaneous (no gene).
Subsystem: Other

- Nitrate [extracellular space] <=> Nitrate [cytosol]. Nitrate transport, extracellular, no gene assigned.
Subsystem: NO3 transport

- ATP + H2O => ADP + H+ + Phosphate in the cytosol. Nucleoside-triphosphatase (ATP) (EC 3.6.1.15, 3.6.1.3, 3.6.1.5, 3.6.1.8, 3.6.3.1, 3.6.3.10, 3.6.3.11, 3.6.3.12, 3.6.3.14, 3.6.3.15, 3.6.3.16, 3.6.3.17, 3.6.3.18, 3.6.3.19, 3.6.3.2, 3.6.3.20, 3.6.3.21, 3.6.3.22, 3.6.3.23, 3.6.3.24, 3.6.3.25, 3.6.3.26, 3.6.3.27, 3.6.3.28, 3.6.3.29, 3.6.3.3, 3.6.3.30, 3.6.3.31, 3.6.3.32, 3.6.3.33, 3.6.3.34, 3.6.3.35, 3.6.3.36, 3.6.3.37, 3.6.3.38, 3.6.3.39, 3.6.3.4, 3.6.3.40, 3.6.3.41, 3.6.3.42, 3.6.3.43, 3.6.3.44, 3.6.3.46, 3.6.3.47, 3.6.3.48, 3.6.3.49, 3.6.3.5, 3.6.3.50, 3.6.3.51, 3.6.3.52, 3.6.3.53, 3.6.3.54, 3.6.3.6, 3.6.3.7, 3.6.3.8, 3.6.3.9, 3.6.4.1, 3.6.4.10, 3.6.4.11, 3.6.4.12, 3.6.4.13, 3.6.4.2, 3.6.4.3, 3.6.4.4, 3.6.4.5, 3.6.4.6, 3.6.4.7, 3.6.4.8, 3.6.4.9), encoded by contig00001_254 or contig00002_650.
- ATP + H2O => ADP + H+ + Phosphate in the cytosol. ATP maintenance requirement (EC 3.6.1.15, 3.6.1.3, 3.6.1.5), no gene assigned.
Subsystem: Biomass and maintenance functions

- 5-Carboxy-2-oxohept-3-enedioate + H+ => 2-Hydroxyhepta-2-4-dienedioate + CO2 in the cytosol. OPET decarboxylase, encoded by contig00003_665.
Subsystem: Aromatic Acid Breakdown

- Hydrogen + O2 + Phenylacetyl-CoA => 1,2-Dihydroxy-1,2-dihydrophenylacetyl-CoA in the cytosol. Phenylacetyl-CoA oxygenase/reductase, encoded by contig00001_439 and contig00001_441 and contig00001_442 and contig00001_443.
Subsystem: Phenylalanine metabolism

- L 1 Pyrroline 3 hydroxy 5 carboxylate + H2O + H+ <=> L 4 Hydroxyglutamate semialdehyde in the cytosol. PHCHGS, no gene assigned.
Subsystem: Glyoxylate Biosynthesis

- Alpha-D-Ribose 5-phosphate + Uracil => H2O + Pseudouridine 5 phosphate in the cytosol. Pseudouridylate synthase, encoded by contig00003_132.
Subsystem: Translation

- H2O + Raffinose => D-Fructose + Melibiose in the cytosol. Raffinose hydrolyzing enzyme (EC 3.2.1.26), encoded by contig00001_1119 or contig00001_1120.
Subsystem: Raffinose Metabolism

- H2O + Raffinose => D-Fructose + Melibiose in the periplasm. Raffinose hydrolase (EC 3.2.1.26), encoded by contig00001_1119 or contig00001_1120.
Subsystem: Alternate Carbon source

- NAD+ + D-Sorbitol => D-Fructose + H+ + NADH in the cytosol. D sorbitol dehydrogenase  D fructose producing (EC 1.1.1.14, 1.1.1.15), no gene assigned.
Subsystem: Fructose and mannose metabolism

- D-Fructose 6-phosphate + UDPglucose => H+ + Sucrose 6-phosphate + UDP in the cytosol. Sucrose phosphate synthase (EC 2.4.1.14), no gene assigned.
Subsystem: Glycogen and sucrose metabolism

- H+ + NADPH + Succinyl-CoA <=> CoA + NADP+ + Succinic semialdehyde in the cytosol. Succinyl-coA reductase (NADPH) (EC 1.2.1.76), encoded by contig00001_433.
Subsystem: Oxidoreduction of electron transfer metabolites

- L-Malate [cytosol] + Succinate [extracellular space] <=> L-Malate [extracellular space] + Succinate [cytosol]. SUCMALt, no gene assigned.
Subsystem: MAL transport

- Folate + 2 H+ + 2 NADPH => 2 NADP+ + 5,6,7,8-Tetrahydrofolate in the cytosol. 5,6,7,8-Tetrahydrofolate:NADP+ oxidoreductase (EC 1.5.1.3), no gene assigned.
Subsystem: Folate biosynthesis

- ATP + Thiamin => AMP + H+ + Thiamine diphosphate in the cytosol. Thiamine diphosphokinase (EC 2.7.6.2), no gene assigned.
- H2O + Thiamin => 4-Amino-5-hydroxymethyl-2-methylpyrimidine + 4-Methyl-5-(2-hydroxyethyl)-thiazole + H+ in the cytosol. Thiaminase (EC 3.5.99.2), no gene assigned.
Subsystem: Thiamine metabolism

- 2-Oxoglutarate + L-Tryptophan <=> L-Glutamate + Indolepyruvate in the cytosol. Tryptophan transaminase (EC 2.6.1.27), encoded by contig00001_981 or contig00003_373 or contig00003_445 or contig00003_462.
Subsystem: Tryptophan metabolism

- N-Acetyl-D-glucosamine 1-phosphate + UTP + H+ => Diphosphate + UDP-N-acetyl-D-glucosamine in the cytosol. UDP-N-acetylglucosamine diphosphorylase, no gene assigned.
Subsystem: Cell Wall/Membrane/Envelope Metabolism

- H2O + 2 H+ + Urea => CO2 + 2 Ammonium in the cytosol. Urease (EC 3.5.1.5), encoded by contig00001_1054 or (contig00001_1050 and contig00001_1051) or (contig00001_1050 and contig00001_1052).
Subsystem: UREA CYCLE

- 2-Oxoglutarate + D-Alanine <=> D-Glutamate + Pyruvate in the cytosol. D-alanine transaminase (EC 2.6.1.21), no gene assigned.
Subsystem: Stickland Reaction

- 2,3-Dihydrodipicolinate + H+ + NADH => NAD+ + 2,3,4,5-Tetrahydrodipicolinate in the cytosol. Dihydrodipicolinate reductase (NADH) reversible (EC 1.3.1.26), no gene assigned.
Subsystem: Lysine biosynthesis

- 2 Reduced ferredoxin + H+ + NADP+ <=> 2 Oxidized ferredoxin + NADPH in the cytosol. Ferredoxin---NADP+ reductase (EC 1.18.1.2), no gene assigned.
Subsystem: Photosynthesis

- Reduced ferredoxin + 3 H+ + 5,10-Methylenetetrahydrofolate => 5-Methyltetrahydrofolate + Oxidized ferredoxin in the cytosol. MRF, no gene assigned.
Subsystem: One carbon pool by folate

- ATP + Deamino-NAD+ + L-Glutamine + H2O => AMP + L-Glutamate + H+ + NAD+ + Diphosphate in the cytosol. Nicotinate-mononucleotide adenylyltransferase (EC 6.3.5.1), no gene assigned.
Subsystem: NAD Metabolism